One subsystem of Lactobacillus plantarum strain RI-162 (Tjmoutinho/Lactobacillus), a genome-scale metabolic model of Lactiplantibacillus plantarum: 4 reactions and 6 genes.
The model file names no subsystems; reactions are grouped by the subsystem or pathway that their identifiers have in BiGG, VMH, KEGG or MetaCyc, so a group may be only a fragment of its pathway.

1. Palmitoyl-CoA:retinol O-acyltransferase, EC 2.3.1.76
   Palmitoyl-CoA + Retinol ⇌ CoA + Retinol palmitate  (cytosol)
   Genes: 1590_._356_._peg_._2183

2. Acyl-CoA:retinol O-acyltransferase, EC 2.3.1.76
   Retinol + Acyl-CoA ⇌ CoA + H+ + Retinyl ester  (cytosol)
   Genes: 1590_._356_._peg_._2183

3. Retinol:NAD+ oxidoreductase, EC 1.1.1.1, 1.1.1.105
   NAD + Retinol ⇌ NADH + H+ + Retinal  (cytosol)
   Genes: 1590_._356_._peg_._1224 or 1590_._356_._peg_._2310 or 1590_._356_._peg_._263 or 1590_._356_._peg_._2674 or 1590_._356_._peg_._3044

4. Palmitoyl-CoA:retinol O-acyltransferase, EC 2.3.1.76
   Palmitoyl-CoA + 11-cis-Retinol ⇌ CoA + 11-cis-Retinyl palmitate  (cytosol)
   Genes: 1590_._356_._peg_._2183

Subsystem: Retinol metabolism